One subsystem of SRR9205709.asm1 (Gibbons-Lab/2021_microbiome_course_data), a genome-scale metabolic model of an organism or community that the file does not name: 5 reactions and 5 genes.
The model file names no subsystems; reactions are grouped by the subsystem or pathway that their identifiers have in BiGG, VMH, KEGG or MetaCyc, so a group may be only a fragment of its pathway.

- 2,3-Dihydrodipicolinate + H+ + Nicotinamide adenine dinucleotide - reduced -> Nicotinamide adenine dinucleotide + 2,3,4,5-Tetrahydrodipicolinate in the cytosol. Dihydrodipicolinate reductase (NADH) reversible (EC 1.3.1.26), encoded by k141_97_53.
- Acetyl-CoA + H2O + 2,3,4,5-Tetrahydrodipicolinate <-> Coenzyme A + N-Acetyl-L-2-amino-6-oxopimelate in the cytosol. L-2,3,4,5-tetrahydrodipicolinate N2-acetyltransferase (EC 2.3.1.-, 2.3.1.89), encoded by k141_23_59 or k141_68_75.
- L-Glutamate + N-Acetyl-L-2-amino-6-oxopimelate <-> 2-Oxoglutarate + N6-Acetyl-LL-2,6-diaminoheptanedioate in the cytosol. E N-acetyl-L,L-diaminopimelate aminotransferase (EC 2.6.1.-), encoded by k141_62_272.
- Acetyl-CoA + 2-Oxoglutarate + H2O + 2 H+ <-> Coenzyme A + 2 Hydroxybutane 1 2 4 tricarboxylate C7H7O7 in the cytosol. AACT, encoded by k141_67_2.
- Homoisocitrate C7H7O7 + Nicotinamide adenine dinucleotide <-> 2 Oxoadipate + CO2 + 3 H+ + Nicotinamide adenine dinucleotide - reduced in the cytosol. HICITD, encoded by k141_67_2.

Subsystem: Lysine biosynthesis